LPlantarum (Anna-cell/mimeco): menaquinol-10 biosynthesis
Organism: an organism or community that the file does not name
3 reactions and 1 gene.

reaction | equation | compartment | EC | gene rule | PMID
rxn04674 | S-Adenosyl-L-methionine + Demethylphylloquinone => H+ + S-Adenosyl-homocysteine + Vitamin K1 | cytosol | 2.1.1.163 | WP_003645523.1 | -
S-adenosylmethione:2-demthylmenaquinole methyltransferase (menaquinone 8) | S-Adenosyl-L-methionine + 2-Demethylmenaquinol 8 => H+ + S-Adenosyl-homocysteine + Menaquinol 8 | cytosol | 2.1.1.163 | WP_003645523.1 | -
RXN-9220 | S-Adenosyl-L-methionine + 2-[(2E,6E,10E,14E,18E)-3,7,11,15,19,23-hexamethyltetracosa-2,6,10,14,18,22-hexaen-1-yl]naphthalene-1,4-diol => H+ + S-Adenosyl-homocysteine + Menaquinol6 | cytosol | 2.1.1.163 | WP_003645523.1 | -